One subsystem of BiGG (Jingyi-Cai/OptME), a genome-scale metabolic model of an organism or community that the file does not name: 42 reactions.
The model file names no subsystems; reactions are grouped by the subsystem or pathway that their identifiers have in BiGG, VMH, KEGG or MetaCyc, so a group may be only a fragment of its pathway.

reaction | equation | compartment | EC | gene rule | PMID
Mannose 1 phosphate guanylyltransferase | GTP + H+ + D-Mannose 1-phosphate -> GDP-D-mannose + Diphosphate | cytosol | 2.7.7.13 | - | -
D sorbitol reductase | D-Glucose + H+ + Nicotinamide adenine dinucleotide phosphate - reduced -> Nicotinamide adenine dinucleotide phosphate + D-Sorbitol | cytosol | 1.1.1.19, 1.1.1.2, 1.1.1.21 | - | -
D sorbitol dehydrogenase  D fructose producing | Nicotinamide adenine dinucleotide + D-Sorbitol -> D-Fructose + H+ + Nicotinamide adenine dinucleotide - reduced | cytosol | 1.1.1.14, 1.1.1.15 | - | -
Ketohexokinase | ATP + D-Fructose -> ADP + D-Fructose 1-phosphate + H+ | cytosol | 2.7.1.3 | - | -
D Fructose 1 phosphate D glyceraldehyde 3 phosphate lyase | D-Fructose 1-phosphate <-> Dihydroxyacetone phosphate + D-Glyceraldehyde | cytosol | 4.1.2.13 | - | -
Triokinase | ATP + D-Glyceraldehyde -> ADP + Glyceraldehyde 3-phosphate + H+ | cytosol | 2.7.1.28 | - | -
Glycolysis / Glyconeogenesis EC:2.7.1.1 | DATP + D-Fructose -> DADP + D-Fructose 6-phosphate + H+ | cytosol | - | - | -
ID6P | D-Fructose 6-phosphate + ITP -> D-Fructose 1,6-bisphosphate + H+ + IDP | cytosol | - | - | -
CD6P | CTP + D-Fructose 6-phosphate -> CDP + D-Fructose 1,6-bisphosphate + H+ | cytosol | - | - | -
6 phosphofructo 2 kinase | ATP + D-Fructose 6-phosphate -> ADP + D Fructose 2 6 bisphosphate + H+ | cytosol | 2.7.1.105 | - | -
Fructose 2 6 bisphosphate 2 phosphatase | D Fructose 2 6 bisphosphate + H2O -> D-Fructose 6-phosphate + Phosphate | cytosol | 3.1.3.46 | - | -
UTP:D-fructose-6-phosphate 1-phosphotransferase EC:2.7.1.11 | D-Fructose 6-phosphate + UTP -> D-Fructose 1,6-bisphosphate + H+ + UDP | cytosol | - | - | -
D-Fructose-2,6-bisphosphate 2-phosphohydrolase | D Fructose 2 6 bisphosphate + H2O -> Beta-D-Fructose 6-phosphate + Phosphate | cytosol | 3.1.3.46 | - | -
ATP:D-fructose-6-phosphate 2-phosphotransferase | ATP + Beta-D-Fructose 6-phosphate -> ADP + D Fructose 2 6 bisphosphate + H+ | cytosol | 2.7.1.105 | - | -
D-mannose-6-phosphate aldose-ketose-isomerase | D-Mannose 6-phosphate <-> Beta-D-Fructose 6-phosphate | cytosol | 5.3.1.8 | - | -
Glycolysis / Glyconeogenesis EC:2.7.1.1 | D-Fructose + ITP -> D-Fructose 6-phosphate + H+ + IDP | cytosol | - | - | -
RE2782 | ATP + D-Sorbitol -> Sorbitol 3-phosphate + ADP + H+ | cytosol | - | - | -
L-rhamnose transport via proton symport | H+ [extracellular space] + L-Rhamnose [extracellular space] -> H+ [cytosol] + L-Rhamnose [cytosol] | several | - | - | -
Fucokinase | ATP + L-Fucose -> ADP + L-Fucose 1-phosphate + H+ | cytosol | 2.7.1.52 | - | -
Fucose-1-phosphate guanylyltransferase | L-Fucose 1-phosphate + GTP + H+ -> GDP-L-fucose + Diphosphate | cytosol | 2.7.7.30 | - | -
ATP:D-mannose 6-phosphotransferase, chloroplast | ATP + D-Mannose -> ADP + H+ + D-Mannose 6-phosphate | chloroplast | 2.7.1.1, 2.7.1.7 | - | -
D-mannose aldose-ketose-isomerase | D-Mannose <-> Beta-D-fructose | chloroplast | - | - | -
ATP:D-fructose 1-phosphotransferase | ATP + Beta-D-fructose -> ADP + D-Fructose 1-phosphate + H+ | chloroplast | 2.7.1.3 | - | -
D-Fructose 1-phosphate D-glyceraldehyde-3-phosphate-lyase | D-Fructose 1-phosphate <-> Dihydroxyacetone phosphate + D-Glyceraldehyde | chloroplast | 4.1.2.13 | - | -
Alpha-D-Glucose aldose-ketose-isomerase | Alpha-D-glucose <-> Beta-D-fructose | chloroplast | 5.3.1.7 | - | -
D-Glucitol:NADP+ 1-oxidoreductase | Nicotinamide adenine dinucleotide phosphate + D-Sorbitol <-> Alpha-D-glucose + H+ + Nicotinamide adenine dinucleotide phosphate - reduced | chloroplast | 1.1.1.2, 1.1.1.21 | - | -
RE0864 | 1-deoxy-1-(N6-lysino)-D-fructose + ATP -> Fructoselysine 3-phosphate + ADP + H+ | cytosol | - | - | -
RE0875 | Fructoseglycine + ATP -> Fructoseglycine ketone 3-phosphate + ADP + H+ | cytosol | - | - | -
RE1508 | ATP + D-Mannose 1-phosphate -> D-Mannose 1,6-bisphosphate + ADP + H+ | cytosol | - | - | -
A6PAG2 | ATP + Beta D-Galactose -> ADP + D-Galactose 6-phosphate + H+ | cytosol | - | - | -
DGAK | Alpha D-glucose -> D-Fructose | cytosol | - | - | -
ABFPT2 | ATP + Beta-D-fructose -> ADP + D-Fructose 6-phosphate + H+ | cytosol | - | - | -
L-sorbosone dehydrogenase | Nicotinamide adenine dinucleotide phosphate + D-Sorbitol 6-phosphate -> H+ + Nicotinamide adenine dinucleotide phosphate - reduced + Sorbose 1-phosphate | cytosol | - | - | -
GDP-L-fucose synthase | GDP-4-dehydro-6-deoxy-D-mannose + H+ + Nicotinamide adenine dinucleotide phosphate - reduced -> GDP-L-fucose + Nicotinamide adenine dinucleotide phosphate | cytosol | 1.1.1.271 | - | -
Beta-D-Fructose 1,6-bisphosphate 1-phosphohydrolase | Beta-D-Fructose 1,6-bisphosphate + H2O -> Beta-D-Fructose 6-phosphate + Phosphate | cytosol | 3.1.3.11 | - | -
Beta-D-Fructose 1,6-bisphosphate 1-phosphohydrolase, chloroplast | Beta-D-Fructose 1,6-bisphosphate + H2O -> Beta-D-Fructose 6-phosphate + Phosphate | chloroplast | 3.1.3.11 | - | -
D-Fructose 2-phosphate phosphatase | Beta-D-fructose 2-phosphate + H2O -> Beta-D-fructose + Phosphate | chloroplast | - | - | -
Aldehyde Reductase | D-Glucose + H+ + Nicotinamide adenine dinucleotide - reduced -> Nicotinamide adenine dinucleotide + D-Sorbitol | cytosol | 1.1.1.21 | - | -
Glycolysis / Glyconeogenesis EC:2.7.1.1 | ITP + D-Mannose -> H+ + IDP + D-Mannose 6-phosphate | cytosol | 2.7.1.1 | - | -
Glycolysis / Glyconeogenesis EC:2.7.1.1 | DATP + D-Mannose -> DADP + H+ + D-Mannose 6-phosphate | cytosol | 2.7.1.1 | - | -
Mannose-1-phosphate guanylyltransferase | GTP + H+ + D-Mannose 1-phosphate -> GDP D mannose + Diphosphate | cytosol | - | - | -
A6PAG | ATP + D-Galactose -> ADP + D-Galactose 6-phosphate + H+ | cytosol | - | - | -

Subsystem: Fructose and mannose metabolism